A KEGG organism pathway
Organism: Sphingomonas aerolata (Prokaryotes > Bacteria > Alphaproteobacteria > Sphingomonas) (part 4 of 7)
Derived from the reference map by orthology, which does not show that the pathway is active here.

[Reaction sequence 56 (genes listed for only part of it)]
8. 3-Hydroxypimeloyl-[acp] methyl ester <=> Enoylpimeloyl-[acp] methyl ester. 3-Hydroxypimeloyl-[acp] methyl ester <=> Enoylpimeloyl-[acp] methyl ester + H2O (R10121, EC 4.2.1.59). Catalysed by 3-hydroxyacyl-[acyl-carrier-protein] dehydratase: fabZ.
9. Enoylpimeloyl-[acp] methyl ester <=> Pimeloyl-[acyl-carrier protein] methyl ester. Enoylpimeloyl-[acp] methyl ester + NADPH + H+ <=> Pimeloyl-[acyl-carrier protein] methyl ester + NADP+ (R10122, EC 1.3.1.10). Catalysed by enoyl-[acyl-carrier protein] reductase I: fabI.
10. Pimeloyl-[acyl-carrier protein] methyl ester <=> Pimeloyl-[acyl-carrier protein]. Reaction R09725. No gene is listed for this step.

[Reaction sequence 57 (genes listed for only part of it)]
1. L-Leucine <=> 4-Methyl-2-oxopentanoate. L-Leucine + 2-Oxoglutarate <=> 4-Methyl-2-oxopentanoate + L-Glutamate (R01090, EC 2.6.1.42). Catalysed by branched-chain amino acid aminotransferase: NEF64_11770.
2. 4-Methyl-2-oxopentanoate + Enzyme N6-(lipoyl)lysine => [Dihydrolipoyllysine-residue (2-methylpropanoyl)transferase] S-(3-methylbutanoyl)dihydrolipoyllysine. 4-Methyl-2-oxopentanoate + Thiamin diphosphate <=> 3-Methyl-1-hydroxybutyl-ThPP + CO2 (R07601, EC 1.2.4.4). Catalysed by 2-oxoisovalerate dehydrogenase E1 component subunit alpha: NEF64_16285; 2-oxoisovalerate dehydrogenase E1 component subunit beta: NEF64_16280. Then: 3-Methyl-1-hydroxybutyl-ThPP + Enzyme N6-(lipoyl)lysine <=> [Dihydrolipoyllysine-residue (2-methylpropanoyl)transferase] S-(3-methylbutanoyl)dihydrolipoyllysine + Thiamin diphosphate (R07602, EC 1.2.4.4). Catalysed by 2-oxoisovalerate dehydrogenase E1 component subunit alpha: NEF64_16285; 2-oxoisovalerate dehydrogenase E1 component subunit beta: NEF64_16280.
3. [Dihydrolipoyllysine-residue (2-methylpropanoyl)transferase] S-(3-methylbutanoyl)dihydrolipoyllysine <=> 3-Methylbutanoyl-CoA + Enzyme N6-(dihydrolipoyl)lysine. 3-Methylbutanoyl-CoA + Enzyme N6-(dihydrolipoyl)lysine <=> CoA + [Dihydrolipoyllysine-residue (2-methylpropanoyl)transferase] S-(3-methylbutanoyl)dihydrolipoyllysine (R04097, EC 2.3.1.168). Catalysed by 2-oxoisovalerate dehydrogenase E2 component (dihydrolipoyl transacylase): NEF64_16275.
4. Enzyme N6-(dihydrolipoyl)lysine <=> Enzyme N6-(lipoyl)lysine. Reaction R07618 (lpdA, NEF64_11295), as in step 6 of reaction sequence 3.
5. From the product of step 3: 3-Methylbutanoyl-CoA <=> 3-Methylcrotonyl-CoA. 3-Methylbutanoyl-CoA + FAD <=> 3-Methylcrotonyl-CoA + FADH2 (R04095, EC 1.3.8.4, 1.3.8.7). Catalysed by acyl-CoA dehydrogenase: NEF64_06145, NEF64_06185; isovaleryl-CoA dehydrogenase: NEF64_11425.
6. 3-Methylcrotonyl-CoA <=> 3-Methylglutaconyl-CoA. ATP + 3-Methylcrotonyl-CoA + HCO3- <=> ADP + Orthophosphate + 3-Methylglutaconyl-CoA (R04138, EC 6.4.1.4). Catalysed by 3-methylcrotonyl-CoA carboxylase alpha subunit: NEF64_11410; 3-methylcrotonyl-CoA carboxylase beta subunit: NEF64_11420.
7. 3-Methylglutaconyl-CoA <=> (S)-3-Hydroxy-3-methylglutaryl-CoA. Reaction R02085. No gene is listed for this step.
8. (S)-3-Hydroxy-3-methylglutaryl-CoA <=> Acetoacetate. Reaction R01360. No gene is listed for this step.

[Reaction sequence 58 (genes listed for only part of it)]
1. GTP <=> Formamidopyrimidine nucleoside triphosphate. Reaction R00428 (folE), as in step 1 of reaction sequence 4.
2. Formamidopyrimidine nucleoside triphosphate <=> 2,5-Diaminopyrimidine nucleoside triphosphate. Reaction R05046 (folE), as in step 2 of reaction sequence 4.
3. 2,5-Diaminopyrimidine nucleoside triphosphate <=> 2,5-Diamino-6-(5'-triphosphoryl-3',4'-trihydroxy-2'-oxopentyl)-amino-4-oxopyrimidine. Reaction R05048 (folE), as in step 3 of reaction sequence 4.
4. 2,5-Diamino-6-(5'-triphosphoryl-3',4'-trihydroxy-2'-oxopentyl)-amino-4-oxopyrimidine <=> 7,8-Dihydroneopterin 3'-triphosphate. Reaction R04639 (folE), as in step 4 of reaction sequence 4.
5. 7,8-Dihydroneopterin 3'-triphosphate <=> 6-Carboxy-5,6,7,8-tetrahydropterin. Reaction R09959. No gene is listed for this step.
6. 6-Carboxy-5,6,7,8-tetrahydropterin <=> 7-Carboxy-7-carbaguanine. 6-Carboxy-5,6,7,8-tetrahydropterin <=> 7-Carboxy-7-carbaguanine + Ammonia (R10002, EC 4.3.99.3). Catalysed by 7-carboxy-7-deazaguanine synthase: queE (NEF64_04960).
7. 7-Carboxy-7-carbaguanine <=> 7-Cyano-7-carbaguanine. 2 ATP + Ammonia + 7-Carboxy-7-carbaguanine <=> 2 AMP + 2 Diphosphate + 7-Cyano-7-carbaguanine (R09978, EC 6.3.4.20). Catalysed by 7-cyano-7-deazaguanine synthase: queC (NEF64_04955).
8. 7-Cyano-7-carbaguanine <=> 7-Aminomethyl-7-carbaguanine. 7-Aminomethyl-7-carbaguanine + 2 NADP+ <=> 7-Cyano-7-carbaguanine + 2 NADPH + 2 H+ (R07605, EC 1.7.1.13). Catalysed by 7-cyano-7-deazaguanine reductase: queF (NEF64_17865).

[Reaction sequence 59 (genes listed for only part of it)]
1. Glycine <=> L-Serine. Reaction R00945 (NEF64_02415), as in step 1 of reaction sequence 30.
2. L-Serine <=> Hydroxypyruvate. Reaction R00588. No gene is listed for this step.
3. Hydroxypyruvate <=> D-Glycerate. D-Glycerate + NAD+ <=> Hydroxypyruvate + NADH + H+ (R01388, EC 1.1.1.26). Catalysed by glyoxylate reductase: NEF64_06995.
4. D-Glycerate <=> 2-Phospho-D-glycerate. D-Glycerate + ATP <=> 2-Phospho-D-glycerate + ADP (R08572, EC 2.7.1.165). Catalysed by glycerate 2-kinase: NEF64_08345.
5. 2-Phospho-D-glycerate <=> Phosphoenolpyruvate. Reaction R00658 (eno), as in step 2 of reaction sequence 11.
6. Phosphoenolpyruvate <=> Oxaloacetate. Orthophosphate + Oxaloacetate <=> H2O + Phosphoenolpyruvate + CO2 (R00345, EC 4.1.1.31). Catalysed by phosphoenolpyruvate carboxylase: ppc (NEF64_00125).
7. Oxaloacetate <=> (S)-Malate. Reaction R00342 (mdh, NEF64_18420), as in step 10 of reaction sequence 3.
8. (S)-Malate <=> L-Malyl-CoA. Reaction R01256. No gene is listed for this step.
9. L-Malyl-CoA <=> Glyoxylate. Reaction R00473. No gene is listed for this step.
10. Glyoxylate <=> Glycine. Reaction R00588. No gene is listed for this step.

[Reaction sequence 60]
1. L-Glutamine <=> Carbamoyl phosphate. 2 ATP + L-Glutamine + HCO3- + H2O <=> 2 ADP + Orthophosphate + L-Glutamate + Carbamoyl phosphate (R00575, EC 6.3.5.5). Catalysed by carbamoyl-phosphate synthase large subunit: carB (NEF64_13345); carbamoyl-phosphate synthase small subunit: carA (NEF64_13350).
2. Carbamoyl phosphate <=> N-Carbamoyl-L-aspartate. Carbamoyl phosphate + L-Aspartate <=> Orthophosphate + N-Carbamoyl-L-aspartate (R01397, EC 2.1.3.2). Catalysed by aspartate carbamoyltransferase catalytic subunit: NEF64_14285.
3. N-Carbamoyl-L-aspartate <=> (S)-Dihydroorotate. (S)-Dihydroorotate + H2O <=> N-Carbamoyl-L-aspartate (R01993, EC 3.5.2.3). Catalysed by dihydroorotase: pyrC (NEF64_03340), NEF64_14290.
4. (S)-Dihydroorotate <=> Orotate. (S)-Dihydroorotate + Quinone <=> Orotate + Hydroquinone (R01868, EC 1.3.5.2). Catalysed by dihydroorotate dehydrogenase: NEF64_16120.
5. Orotate + 5-Phospho-alpha-D-ribose 1-diphosphate <=> Orotidine 5'-phosphate. Orotidine 5'-phosphate + Diphosphate <=> Orotate + 5-Phospho-alpha-D-ribose 1-diphosphate (R01870, EC 2.4.2.10). Catalysed by orotate phosphoribosyltransferase: pyrE (NEF64_03155).
6. Orotidine 5'-phosphate <=> UMP. Orotidine 5'-phosphate <=> UMP + CO2 (R00965, EC 4.1.1.23). Catalysed by orotidine-5'-phosphate decarboxylase: pyrF (NEF64_13190).

[Reaction sequence 61 (genes listed for only part of it)]
1. Chorismate <=> 4-Hydroxybenzoate. Reaction R01302. No gene is listed for this step.
2. 4-Hydroxybenzoate + all-trans-Polyprenyl diphosphate <=> 4-Hydroxy-3-polyprenylbenzoate. all-trans-Polyprenyl diphosphate + 4-Hydroxybenzoate <=> 4-Hydroxy-3-polyprenylbenzoate + Diphosphate (R05000, EC 2.5.1.39). Catalysed by 4-hydroxybenzoate polyprenyltransferase: ubiA (NEF64_04100).
3. 4-Hydroxy-3-polyprenylbenzoate <=> 2-Polyprenylphenol. Reaction R04985. No gene is listed for this step.
4. 2-Polyprenylphenol <=> 2-Polyprenyl-6-hydroxyphenol. Reaction R08768. No gene is listed for this step.
5. 2-Polyprenyl-6-hydroxyphenol <=> 2-Polyprenyl-6-methoxyphenol. 2-Polyprenyl-6-hydroxyphenol + S-Adenosyl-L-methionine <=> 2-Polyprenyl-6-methoxyphenol + S-Adenosyl-L-homocysteine (R08769, EC 2.1.1.222). Catalysed by 2-polyprenyl-6-hydroxyphenyl methylase / 3-demethylubiquinone-9 3-methyltransferase: ubiG (NEF64_03205).
6. 2-Polyprenyl-6-methoxyphenol <=> 2-Methoxy-6-all-trans-polyprenyl-1,4-benzoquinol. 2-Polyprenyl-6-methoxyphenol + Oxygen <=> 2-Methoxy-6-all-trans-polyprenyl-1,4-benzoquinol + H2O (R12658, EC 1.14.13.-). Catalysed by 2-octaprenyl-6-methoxyphenol hydroxylase: NEF64_01215.
7. 2-Methoxy-6-all-trans-polyprenyl-1,4-benzoquinol <=> 5-Methoxy-2-methyl-3-(all-trans-polyprenyl)benzene-1,4-diol. S-Adenosyl-L-methionine + 2-Methoxy-6-all-trans-polyprenyl-1,4-benzoquinol <=> S-Adenosyl-L-homocysteine + 5-Methoxy-2-methyl-3-(all-trans-polyprenyl)benzene-1,4-diol (R09737, EC 2.1.1.201). Catalysed by demethylmenaquinone methyltransferase / 2-methoxy-6-polyprenyl-1,4-benzoquinol methylase: NEF64_07350.
8. 5-Methoxy-2-methyl-3-(all-trans-polyprenyl)benzene-1,4-diol <=> 3-Demethylubiquinol. 5-Methoxy-2-methyl-3-(all-trans-polyprenyl)benzene-1,4-diol + Reduced acceptor + Oxygen <=> 3-Demethylubiquinol + Acceptor + H2O (R12067, EC 1.14.99.60). Catalysed by 3-demethoxyubiquinol 3-hydroxylase: NEF64_17675.
9. 3-Demethylubiquinol <=> Ubiquinol. S-Adenosyl-L-methionine + 3-Demethylubiquinol <=> S-Adenosyl-L-homocysteine + Ubiquinol (R12657, EC 2.1.1.64). Catalysed by 2-polyprenyl-6-hydroxyphenyl methylase / 3-demethylubiquinone-9 3-methyltransferase: ubiG.

[Reaction sequence 62 (genes listed for only part of it)]
1. Oxaloacetate + Propanoyl-CoA <=> 2-Methylcitrate. Reaction R00931. No gene is listed for this step.
2. 2-Methylcitrate <=> 2-Methyl-trans-aconitate. Reaction R11263. No gene is listed for this step.
3. 2-Methyl-trans-aconitate <=> (Z)-But-2-ene-1,2,3-tricarboxylate. Reaction R11264. No gene is listed for this step.
4. (Z)-But-2-ene-1,2,3-tricarboxylate <=> (2S,3R)-3-Hydroxybutane-1,2,3-tricarboxylate. (2S,3R)-3-Hydroxybutane-1,2,3-tricarboxylate <=> (Z)-But-2-ene-1,2,3-tricarboxylate + H2O (R04425, EC 4.2.1.99). Catalysed by aconitate hydratase A / 2-methylisocitrate dehydratase: acnA.
5. (2S,3R)-3-Hydroxybutane-1,2,3-tricarboxylate <=> Succinate. (2S,3R)-3-Hydroxybutane-1,2,3-tricarboxylate <=> Pyruvate + Succinate (R00409, EC 4.1.3.30). Catalysed by isocitrate/methylisocitrate lyase: NEF64_11590.
6. Succinate <=> Fumarate. Reaction R02164 (sdhA, NEF64_15670, sdhC, sdhD), as in step 8 of reaction sequence 3.
7. Fumarate <=> (S)-Malate. Reaction R01082 (NEF64_15130, fumC), as in step 9 of reaction sequence 3.
8. (S)-Malate <=> Oxaloacetate. Reaction R00342 (mdh, NEF64_18420), as in step 10 of reaction sequence 3. Alternatively: Reaction R00361 (mqo), as in step 10 of reaction sequence 3.

[Reaction sequence 63 (genes listed for only part of it)]
1. Sulfur-carrier protein <=> Adenylyl-[sulfur-carrier protein]. Reaction R07459. No gene is listed for this step.
2. Adenylyl-[sulfur-carrier protein] <=> Thiocarboxy-[sulfur-carrier protein]. Reaction R07461. No gene is listed for this step.
3. New starting compound: L-Tyrosine <=> Iminoglycine. Reaction R10246. No gene is listed for this step.
4. 1-Deoxy-D-xylulose 5-phosphate + Iminoglycine + Thiocarboxy-[sulfur-carrier protein] <=> 2-[(2R,5Z)-2-Carboxy-4-methylthiazol-5(2H)-ylidene]ethyl phosphate. 1-Deoxy-D-xylulose 5-phosphate + Iminoglycine + Thiocarboxy-[sulfur-carrier protein] <=> 2-[(2R,5Z)-2-Carboxy-4-methylthiazol-5(2H)-ylidene]ethyl phosphate + Sulfur-carrier protein + 2 H2O (R10247, EC 2.8.1.10). Catalysed by thiazole synthase: NEF64_05625.
5. 2-[(2R,5Z)-2-Carboxy-4-methylthiazol-5(2H)-ylidene]ethyl phosphate <=> 2-(2-Carboxy-4-methylthiazol-5-yl)ethyl phosphate. Reaction R09977. No gene is listed for this step.
6. New starting compound: Aminoimidazole ribotide <=> 4-Amino-2-methyl-5-(phosphooxymethyl)pyrimidine. Aminoimidazole ribotide + S-Adenosyl-L-methionine <=> 4-Amino-2-methyl-5-(phosphooxymethyl)pyrimidine + 5'-Deoxyadenosine + L-Methionine + Formate + CO (R03472, EC 4.1.99.17). Catalysed by phosphomethylpyrimidine synthase: thiC (NEF64_01910).
7. 4-Amino-2-methyl-5-(phosphooxymethyl)pyrimidine <=> 4-Amino-5-hydroxymethyl-2-methylpyrimidine diphosphate. ATP + 4-Amino-2-methyl-5-(phosphooxymethyl)pyrimidine <=> ADP + 4-Amino-5-hydroxymethyl-2-methylpyrimidine diphosphate (R04509, EC 2.7.4.7). Catalysed by hydroxymethylpyrimidine/phosphomethylpyrimidine kinase: thiD (NEF64_02555).
8. 4-Amino-5-hydroxymethyl-2-methylpyrimidine diphosphate + 2-(2-Carboxy-4-methylthiazol-5-yl)ethyl phosphate <=> Thiamin monophosphate. 4-Amino-5-hydroxymethyl-2-methylpyrimidine diphosphate + 2-(2-Carboxy-4-methylthiazol-5-yl)ethyl phosphate <=> Thiamin monophosphate + Diphosphate + CO2 (R10712, EC 2.5.1.3). Catalysed by thiamine-phosphate pyrophosphorylase: thiE (NEF64_06275).
9. Thiamin monophosphate <=> Thiamin diphosphate. ATP + Thiamin monophosphate <=> ADP + Thiamin diphosphate (R00617, EC 2.7.4.16). Catalysed by thiamine-monophosphate kinase: thiL (NEF64_17495).

[Reaction sequence 64]
1. L-Tyrosine <=> 3-(4-Hydroxyphenyl)pyruvate. L-Tyrosine + 2-Oxoglutarate <=> 3-(4-Hydroxyphenyl)pyruvate + L-Glutamate (R00734, EC 2.6.1.1, 2.6.1.9). Catalysed by aspartate aminotransferase: NEF64_02030; histidinol-phosphate aminotransferase: hisC.
2. 3-(4-Hydroxyphenyl)pyruvate <=> Homogentisate. 3-(4-Hydroxyphenyl)pyruvate + Oxygen <=> Homogentisate + CO2 (R02521, EC 1.13.11.27). Catalysed by 4-hydroxyphenylpyruvate dioxygenase: hppD (NEF64_11435).
3. Homogentisate <=> 4-Maleylacetoacetate. Homogentisate + Oxygen <=> 4-Maleylacetoacetate (R02519, EC 1.13.11.5). Catalysed by homogentisate 1,2-dioxygenase: hmgA (NEF64_11455).
4. 4-Maleylacetoacetate <=> 4-Fumarylacetoacetate (R03181, EC 5.2.1.2). Catalysed by maleylacetoacetate isomerase: maiA (NEF64_11460).
5. 4-Fumarylacetoacetate <=> Acetoacetate + Fumarate. Acetoacetate + Fumarate <=> 4-Fumarylacetoacetate + H2O (R01364, EC 3.7.1.2). Catalysed by fumarylacetoacetate (FAA) hydrolase: NEF64_16295.

[Reaction sequence 65 (genes listed for only part of it)]
1. D-Erythrose 4-phosphate <=> 4-Phospho-D-erythronate. Reaction R01825. No gene is listed for this step.
2. 4-Phospho-D-erythronate <=> 2-Oxo-3-hydroxy-4-phosphobutanoate. Reaction R04210. No gene is listed for this step.
3. 2-Oxo-3-hydroxy-4-phosphobutanoate <=> O-Phospho-4-hydroxy-L-threonine. O-Phospho-4-hydroxy-L-threonine + 2-Oxoglutarate <=> 2-Oxo-3-hydroxy-4-phosphobutanoate + L-Glutamate (R05085, EC 2.6.1.52). Catalysed by phosphoserine aminotransferase: NEF64_03825.
4. O-Phospho-4-hydroxy-L-threonine <=> 2-Amino-3-oxo-4-phosphonooxybutyrate. O-Phospho-4-hydroxy-L-threonine + NAD+ <=> 2-Amino-3-oxo-4-phosphonooxybutyrate + NADH + H+ (R05681, EC 1.1.1.262). Catalysed by 4-hydroxythreonine-4-phosphate dehydrogenase: pdxA (NEF64_10135).
5. 2-Amino-3-oxo-4-phosphonooxybutyrate <=> 3-Amino-2-oxopropyl phosphate. 2-Amino-3-oxo-4-phosphonooxybutyrate <=> 3-Amino-2-oxopropyl phosphate + CO2 (R07406, EC 1.1.1.262). Catalysed by 4-hydroxythreonine-4-phosphate dehydrogenase: pdxA.
6. 3-Amino-2-oxopropyl phosphate <=> Pyridoxine phosphate. 3-Amino-2-oxopropyl phosphate + 1-Deoxy-D-xylulose 5-phosphate <=> Pyridoxine phosphate + Orthophosphate + 2 H2O (R05838, EC 2.6.99.2). Catalysed by pyridoxine 5-phosphate synthase: NEF64_03160.
7. Pyridoxine phosphate <=> Pyridoxal phosphate. Pyridoxine phosphate + Oxygen <=> Hydrogen peroxide + Pyridoxal phosphate (R00278, EC 1.4.3.5). Catalysed by pyridoxamine 5'-phosphate oxidase: pdxH (NEF64_03900).

[Reaction sequence 66 (genes listed for only part of it)]
1. D-Galactonate <=> 2-Dehydro-3-deoxy-D-galactonate. Reaction R03033. No gene is listed for this step.
2. 2-Dehydro-3-deoxy-D-galactonate <=> 2-Dehydro-3-deoxy-6-phospho-D-galactonate. ATP + 2-Dehydro-3-deoxy-D-galactonate <=> ADP + 2-Dehydro-3-deoxy-6-phospho-D-galactonate (R03387, EC 2.7.1.58). Catalysed by 2-dehydro-3-deoxygalactonokinase: NEF64_09635.
3. 2-Dehydro-3-deoxy-6-phospho-D-galactonate <=> D-Glyceraldehyde 3-phosphate. 2-Dehydro-3-deoxy-6-phospho-D-galactonate <=> Pyruvate + D-Glyceraldehyde 3-phosphate (R01064, EC 4.1.2.21). Catalysed by 2-dehydro-3-deoxyphosphogalactonate aldolase: NEF64_09640.
4. D-Glyceraldehyde 3-phosphate <=> 3-Phospho-D-glyceroyl phosphate. Reaction R01061 (gap), as in step 5 of reaction sequence 11.
5. 3-Phospho-D-glyceroyl phosphate <=> 3-Phospho-D-glycerate. Reaction R01512 (NEF64_06250), as in step 4 of reaction sequence 11.

[Reaction sequence 67 (genes listed for only part of it)]
1. D-Galacturonate <=> D-Tagaturonate (R01983, EC 5.3.1.12). Catalysed by glucuronate isomerase: uxaC.
2. D-Tagaturonate <=> D-Altronate. Reaction R02555. No gene is listed for this step.
3. D-Altronate <=> 2-Dehydro-3-deoxy-D-gluconate. D-Altronate <=> 2-Dehydro-3-deoxy-D-gluconate + H2O (R01540, EC 4.2.1.7). Catalysed by altronate hydrolase: NEF64_08645.
4. 2-Dehydro-3-deoxy-D-gluconate <=> 2-Dehydro-3-deoxy-6-phospho-D-gluconate. Reaction R01541 (NEF64_08670, NEF64_12960), as in step 4 of reaction sequence 24.
5. 2-Dehydro-3-deoxy-6-phospho-D-gluconate <=> Pyruvate + D-Glyceraldehyde 3-phosphate. Reaction R05605 (eda), as in step 5 of reaction sequence 24.

[Reaction sequence 68]
1. Chorismate <=> Prephenate (R01715, EC 5.4.99.5). Catalysed by chorismate mutase: NEF64_02635.
2. Prephenate <=> Phenylpyruvate. Prephenate <=> Phenylpyruvate + H2O + CO2 (R01373, EC 4.2.1.51). Catalysed by prephenate dehydratase: NEF64_03805.
3. Phenylpyruvate <=> L-Phenylalanine. L-Phenylalanine + 2-Oxoglutarate <=> Phenylpyruvate + L-Glutamate (R00694, EC 2.6.1.1, 2.6.1.9). Catalysed by aspartate aminotransferase: NEF64_02030; histidinol-phosphate aminotransferase: hisC.

[Reaction sequence 69 (genes listed for only part of it)]
1. L-Valine <=> 3-Methyl-2-oxobutanoic acid. Reaction R01214 (NEF64_11770), as in step 5 of reaction sequence 6.
2. 3-Methyl-2-oxobutanoic acid <=> 2-Dehydropantoate. 5,10-Methylenetetrahydrofolate + 3-Methyl-2-oxobutanoic acid + H2O <=> Tetrahydrofolate + 2-Dehydropantoate (R01226, EC 2.1.2.11). Catalysed by 3-methyl-2-oxobutanoate hydroxymethyltransferase: panB (NEF64_05755).
3. 2-Dehydropantoate <=> (R)-Pantoate. Reaction R02472. No gene is listed for this step.
4. New starting compound: L-Aspartate <=> beta-Alanine. Reaction R00489. No gene is listed for this step.
5. (R)-Pantoate + beta-Alanine <=> Pantothenate. ATP + (R)-Pantoate + beta-Alanine <=> AMP + Diphosphate + Pantothenate (R02473, EC 6.3.2.1). Catalysed by pantoate--beta-alanine ligase: panC (NEF64_02350).

[Reaction sequence 70 (genes listed for only part of it)]
1. Pyruvate <=> (R)-2-Methylmalate. Reaction R07399. No gene is listed for this step.
2. (R)-2-Methylmalate <=> 2-Methylmaleate. (R)-2-Methylmalate <=> 2-Methylmaleate + H2O (R03896, EC 4.2.1.35). Catalysed by 3-isopropylmalate/(R)-2-methylmalate dehydratase large subunit: leuC; 3-isopropylmalate/(R)-2-methylmalate dehydratase small subunit: leuD.
3. 2-Methylmaleate <=> D-erythro-3-Methylmalate. 2-Methylmaleate + H2O <=> D-erythro-3-Methylmalate (R03898, EC 4.2.1.35). Catalysed by 3-isopropylmalate/(R)-2-methylmalate dehydratase large subunit: leuC; 3-isopropylmalate/(R)-2-methylmalate dehydratase small subunit: leuD.
4. D-erythro-3-Methylmalate <=> 2-Oxobutanoate. 2-Oxobutanoate + CO2 + NADH + H+ <=> D-erythro-3-Methylmalate + NAD+ (R00994, EC 1.1.1.85). Catalysed by 3-isopropylmalate dehydrogenase: leuB.

[Reaction sequence 71 (genes listed for only part of it)]
1. L-Arginine <=> N2-Succinyl-L-arginine. Succinyl-CoA + L-Arginine <=> CoA + N2-Succinyl-L-arginine (R00832, EC 2.3.1.109). Catalysed by arginine N-succinyltransferase: NEF64_10510.
2. N2-Succinyl-L-arginine <=> N2-Succinyl-L-ornithine. N2-Succinyl-L-arginine + 2 H2O <=> N2-Succinyl-L-ornithine + CO2 + 2 Ammonia (R04189, EC 3.5.3.23). Catalysed by succinylarginine dihydrolase: NEF64_10515.
3. N2-Succinyl-L-ornithine <=> N-Succinyl-L-glutamate 5-semialdehyde. Reaction R04217. No gene is listed for this step.
4. N-Succinyl-L-glutamate 5-semialdehyde <=> N-Succinyl-L-glutamate. N-Succinyl-L-glutamate 5-semialdehyde + NAD+ + H2O <=> N-Succinyl-L-glutamate + NADH + H+ (R05049, EC 1.2.1.71). Catalysed by succinylglutamic semialdehyde dehydrogenase: astD (NEF64_06940).
5. N-Succinyl-L-glutamate <=> L-Glutamate. Reaction R00411. No gene is listed for this step.

[Reaction sequence 72 (genes listed for only part of it)]
1. GMP <=> Guanosine. GMP + H2O <=> Guanosine + Orthophosphate (R01227, EC 3.1.3.5). Catalysed by 5'/3'-nucleotidase: surE.
2. Guanosine <=> Guanine. Guanosine + Orthophosphate <=> Guanine + alpha-D-Ribose 1-phosphate (R02147, EC 2.4.2.1). Catalysed by purine-nucleoside/S-methyl-5'-thioadenosine phosphorylase / adenosine deaminase: pgeF.
3. Guanine <=> Xanthine. Reaction R01676. No gene is listed for this step.
4. Xanthine <=> Urate. Reaction R02103 (NEF64_08040, NEF64_08165, NEF64_08485, NEF64_08495, NEF64_09570, NEF64_15760, NEF64_15765, NEF64_08045, NEF64_08160, NEF64_08500, NEF64_09575, NEF64_15755, paoA, NEF64_09580, NEF64_15750), as in step 7 of reaction sequence 20.

[Reaction sequence 73 (genes listed for only part of it)]
1. 5-(2-Hydroxyethyl)-4-methylthiazole <=> 4-Methyl-5-(2-phosphooxyethyl)thiazole. Reaction R04448. No gene is listed for this step.
2. New starting compound: 4-Amino-5-hydroxymethyl-2-methylpyrimidine <=> 4-Amino-2-methyl-5-(phosphooxymethyl)pyrimidine. ATP + 4-Amino-5-hydroxymethyl-2-methylpyrimidine <=> ADP + 4-Amino-2-methyl-5-(phosphooxymethyl)pyrimidine (R03471, EC 2.7.1.49). Catalysed by hydroxymethylpyrimidine/phosphomethylpyrimidine kinase: thiD.
3. 4-Amino-2-methyl-5-(phosphooxymethyl)pyrimidine <=> 4-Amino-5-hydroxymethyl-2-methylpyrimidine diphosphate. Reaction R04509 (thiD), as in step 7 of reaction sequence 63.
4. 4-Amino-5-hydroxymethyl-2-methylpyrimidine diphosphate + 4-Methyl-5-(2-phosphooxyethyl)thiazole <=> Thiamin monophosphate. 4-Amino-5-hydroxymethyl-2-methylpyrimidine diphosphate + 4-Methyl-5-(2-phosphooxyethyl)thiazole <=> Diphosphate + Thiamin monophosphate (R03223, EC 2.5.1.3). Catalysed by thiamine-phosphate pyrophosphorylase: thiE.

[Reaction sequence 74 (genes listed for only part of it)]
1. 1,6-Anhydro-N-acetyl-beta-muramate <=> N-Acetylmuramic acid 6-phosphate. ATP + 1,6-Anhydro-N-acetyl-beta-muramate + H2O <=> ADP + N-Acetylmuramic acid 6-phosphate (R12755, EC 2.7.1.170). Catalysed by anhydro-N-acetylmuramic acid kinase: NEF64_12075.
2. N-Acetylmuramic acid 6-phosphate <=> N-Acetylmuramate. Reaction R11785. No gene is listed for this step.
3. N-Acetylmuramate <=> N-Acetylmuramic acid alpha-1-phosphate. N-Acetylmuramate + ATP <=> N-Acetylmuramic acid alpha-1-phosphate + ADP (R11024, EC 2.7.1.221). Catalysed by N-acetylmuramate 1-kinase: NEF64_10430.
4. N-Acetylmuramic acid alpha-1-phosphate <=> UDP-N-acetylmuramate. N-Acetylmuramic acid alpha-1-phosphate + UTP <=> UDP-N-acetylmuramate + Diphosphate (R11025, EC 2.7.7.99). Catalysed by N-acetyl-alpha-D-muramate 1-phosphate uridylyltransferase: NEF64_10425.

[Reaction sequence 75 (genes listed for only part of it)]
1. Dimethylallyl diphosphate + Isopentenyl diphosphate <=> Geranyl diphosphate. Dimethylallyl diphosphate + Isopentenyl diphosphate <=> Diphosphate + Geranyl diphosphate (R01658, EC 2.5.1.1). Catalysed by farnesyl diphosphate synthase: NEF64_15525.
2. Geranyl diphosphate + Isopentenyl diphosphate <=> trans,trans-Farnesyl diphosphate. Geranyl diphosphate + Isopentenyl diphosphate <=> Diphosphate + trans,trans-Farnesyl diphosphate (R02003, EC 2.5.1.10). Catalysed by farnesyl diphosphate synthase: NEF64_15525.
3. trans,trans-Farnesyl diphosphate + Isopentenyl diphosphate <=> Geranylgeranyl diphosphate. Reaction R02061. No gene is listed for this step.

[Reaction sequence 76 (genes listed for only part of it)]
1. L-Methionine <=> S-Adenosyl-L-methionine. Orthophosphate + Diphosphate + S-Adenosyl-L-methionine <=> ATP + L-Methionine + H2O (R00177, EC 2.5.1.6). Catalysed by S-adenosylmethionine synthetase: metK (NEF64_16220).
2. S-Adenosyl-L-methionine <=> S-Adenosyl-L-homocysteine. Reaction R04858. No gene is listed for this step.
3. S-Adenosyl-L-homocysteine <=> L-Homocysteine. S-Adenosyl-L-homocysteine + H2O <=> Adenosine + L-Homocysteine (R00192, EC 3.13.2.1). Catalysed by adenosylhomocysteinase: ahcY (NEF64_11990).
4. L-Serine + L-Homocysteine <=> L-Cystathionine. Reaction R01290. No gene is listed for this step.

[Reaction sequence 77 (genes listed for only part of it)]
1. Putrescine <=> N-Acetylputrescine. Reaction R01156. No gene is listed for this step.
2. N-Acetylputrescine <=> N4-Acetylaminobutanal. N-Acetylputrescine + H2O + Oxygen <=> N4-Acetylaminobutanal + Ammonia + Hydrogen peroxide (R04025, EC 1.4.3.4). Catalysed by monoamine oxidase: NEF64_13565.
3. N4-Acetylaminobutanal <=> 4-Acetamidobutanoate. N4-Acetylaminobutanal + NAD+ + H2O <=> 4-Acetamidobutanoate + NADH + H+ (R05050, EC 1.2.1.3). Catalysed by aldehyde dehydrogenase (NAD+): NEF64_05580.
4. 4-Acetamidobutanoate <=> 4-Aminobutanoate. Reaction R01987. No gene is listed for this step.

[Reaction sequence 78 (genes listed for only part of it)]
1. alpha-D-Glucose <=> alpha-D-Glucose 6-phosphate. Reaction R01786 or R02189. No gene is listed for this step.
2. alpha-D-Glucose 6-phosphate <=> D-Glucose 1-phosphate. D-Glucose 1-phosphate <=> alpha-D-Glucose 6-phosphate (R00959, EC 5.4.2.2). Catalysed by phosphoglucomutase: NEF64_03990.
3. D-Glucose 1-phosphate <=> UDP-glucose. UTP + D-Glucose 1-phosphate <=> Diphosphate + UDP-glucose (R00289, EC 2.7.7.9). Catalysed by UTP--glucose-1-phosphate uridylyltransferase: galU (NEF64_07315).

[Reaction sequence 79 (genes listed for only part of it)]
1. D-Galactose <=> alpha-D-Galactose (R10619, EC 5.1.3.3). Catalysed by aldose 1-epimerase: NEF64_12300.
2. alpha-D-Galactose <=> alpha-D-Galactose 1-phosphate. Reaction R01092. No gene is listed for this step.
3. alpha-D-Galactose 1-phosphate + UDP-glucose <=> UDP-alpha-D-galactose + D-Glucose 1-phosphate. Reaction R00955. No gene is listed for this step.
4. UDP-alpha-D-galactose <=> UDP-glucose. UDP-glucose <=> UDP-alpha-D-galactose (R00291, EC 5.1.3.2). Catalysed by UDP-glucose 4-epimerase: galE (NEF64_02495).

[Reaction sequence 80]
1. Starch <=> D-Glucose 1-phosphate. Starch + Orthophosphate <=> Amylose + D-Glucose 1-phosphate (R02111, EC 2.4.1.1). Catalysed by glycogen phosphorylase: NEF64_04010; 4-alpha-glucanotransferase: malQ (NEF64_10800).
2. D-Glucose 1-phosphate <=> D-Glucose 6-phosphate (R08639, EC 5.4.2.2). Catalysed by phosphoglucomutase: NEF64_03990.

[Reaction sequence 81 (genes listed for only part of it)]
1. Lycopene <=> gamma-Carotene. Reaction R05341. No gene is listed for this step.
2. gamma-Carotene <=> beta-Carotene. Reaction R03824. No gene is listed for this step.
3. beta-Carotene => beta-Cryptoxanthin. beta-Carotene + 2 Reduced ferredoxin + H+ + Oxygen <=> beta-Cryptoxanthin + 2 Oxidized ferredoxin + H2O (R07558, EC 1.14.15.24). Catalysed by beta-carotene 3-hydroxylase: NEF64_03375.
4. beta-Cryptoxanthin => Zeaxanthin. beta-Cryptoxanthin + 2 Reduced ferredoxin + H+ + Oxygen <=> Zeaxanthin + 2 Oxidized ferredoxin + H2O (R07559, EC 1.14.15.24). Catalysed by beta-carotene 3-hydroxylase: NEF64_03375.

[Further reactions]
* Delta7-Avenasterol <=> 5-Dehydroavenasterol. Delta7-Avenasterol + 2 Ferrocytochrome b5 + Oxygen + 2 H+ <=> 5-Dehydroavenasterol + 2 Ferricytochrome b5 + 2 H2O (R07486, EC 1.14.19.20). Catalysed by Delta7-sterol 5-desaturase: NEF64_03365.
* Episterol <=> 5-Dehydroepisterol. Episterol + 2 Ferrocytochrome b5 + Oxygen + 2 H+ <=> 5-Dehydroepisterol + 2 Ferricytochrome b5 + 2 H2O (R07491, EC 1.14.19.20). Catalysed by Delta7-sterol 5-desaturase: NEF64_03365.
* 3-Oxopropanoate <=> 3-Hydroxypropanoate. 3-Hydroxypropanoate + NADP+ <=> 3-Oxopropanoate + NADPH + H+ (R09289, EC 1.1.1.-). Catalysed by 3-hydroxypropanoate dehydrogenase: NEF64_16155.
* 3-Hydroxypropionyl-CoA <=> Propenoyl-CoA. 3-Hydroxypropionyl-CoA <=> Propenoyl-CoA + H2O (R03045, EC 4.2.1.17). Catalysed by enoyl-CoA hydratase: NEF64_04285.
* Lathosterol <=> 7-Dehydrocholesterol. Lathosterol + 2 Ferrocytochrome b5 + Oxygen + 2 H+ <=> 7-Dehydrocholesterol + 2 Ferricytochrome b5 + 2 H2O (R07215, EC 1.14.19.20). Catalysed by Delta7-sterol 5-desaturase: NEF64_03365.
* 2-Hydroxymuconate <=> gamma-Oxalocrotonate (R03966, EC 5.3.2.6). Catalysed by 4-oxalocrotonate tautomerase: NEF64_15210.
* 2-Hydroxy-2,4-pentadienoate <=> 4-Hydroxy-2-oxopentanoate. 2-Hydroxy-2,4-pentadienoate + H2O <=> 4-Hydroxy-2-oxopentanoate (R02601, EC 4.2.1.80). Catalysed by 2-keto-4-pentenoate hydratase: NEF64_08635.
* 2-Hydroxy-5-methyl-cis,cis-muconate <=> 2-Oxo-5-methyl-cis-muconate (R05389, EC 5.3.2.6). Catalysed by 4-oxalocrotonate tautomerase: NEF64_15210.
* 3-Oxo-OPC8-CoA <=> OPC6-CoA. OPC6-CoA + Acetyl-CoA <=> CoA + 3-Oxo-OPC8-CoA (R07891, EC 2.3.1.16). Catalysed by acetyl-CoA acyltransferase: NEF64_11185, NEF64_16265, NEF64_11315.
* 3-Oxo-OPC6-CoA <=> OPC4-CoA. OPC4-CoA + Acetyl-CoA <=> CoA + 3-Oxo-OPC6-CoA (R07895, EC 2.3.1.16). Catalysed by acetyl-CoA acyltransferase: NEF64_11185, NEF64_16265, NEF64_11315.
* 3-Oxo-OPC4-CoA <=> (+)-7-Isojasmonic acid CoA. (+)-7-Isojasmonic acid CoA + Acetyl-CoA <=> CoA + 3-Oxo-OPC4-CoA (R07899, EC 2.3.1.16). Catalysed by acetyl-CoA acyltransferase: NEF64_11185, NEF64_16265, NEF64_11315.
* Acetoacetyl-CoA <=> (R)-3-Hydroxybutanoyl-CoA. (R)-3-Hydroxybutanoyl-CoA + NADP+ <=> Acetoacetyl-CoA + NADPH + H+ (R01977, EC 1.1.1.36). Catalysed by acetoacetyl-CoA reductase: phbB (NEF64_02900).
* (2S)-Ethylmalonyl-CoA <=> (2R)-Ethylmalonyl-CoA (R09979, EC 5.1.99.1). Catalysed by methylmalonyl-CoA/ethylmalonyl-CoA epimerase: mce.
* 2-Oxoglutarate <=> L-Glutamate. L-Glutamate + NADP+ + H2O <=> 2-Oxoglutarate + Ammonia + NADPH + H+ (R00248, EC 1.4.1.13). Catalysed by glutamate synthase (NADPH) large chain: gltB (NEF64_00355); glutamate synthase (NADPH) small chain: NEF64_00370.
* D-Erythrose 4-phosphate + Glycerone phosphate <=> Sedoheptulose 1,7-bisphosphate. Sedoheptulose 1,7-bisphosphate <=> Glycerone phosphate + D-Erythrose 4-phosphate (R01829, EC 4.1.2.13). Catalysed by fructose-bisphosphate aldolase, class I: NEF64_06270.
* 5'-Methylthioadenosine <=> S-Methyl-5-thio-D-ribose 1-phosphate. 5'-Methylthioadenosine + Orthophosphate <=> Adenine + S-Methyl-5-thio-D-ribose 1-phosphate (R01402, EC 2.4.2.28). Catalysed by 5'-methylthioadenosine phosphorylase: mtnP (NEF64_16070); purine-nucleoside/S-methyl-5'-thioadenosine phosphorylase / adenosine deaminase: pgeF.
* Phosphoenolpyruvate <=> Pyruvate. ATP + Pyruvate <=> ADP + Phosphoenolpyruvate (R00200, EC 2.7.1.40). Catalysed by pyruvate kinase: pyk (NEF64_17805).
* Glutarate <=> Glutaryl-CoA. Glutarate + Succinyl-CoA <=> Glutaryl-CoA + Succinate (R13035, EC 2.8.3.-). Catalysed by glutaryl-CoA transferase: NEF64_05535.
* Glutaryl-CoA <=> Crotonoyl-CoA. Glutaryl-CoA + Electron-transferring flavoprotein <=> Crotonoyl-CoA + Reduced electron-transferring flavoprotein + CO2 (R02488, EC 1.3.8.6). Catalysed by glutaryl-CoA dehydrogenase: NEF64_05540.
* 2-Phosphoglycolate <=> Glycolate. 2-Phosphoglycolate + H2O <=> Glycolate + Orthophosphate (R01334, EC 3.1.3.18). Catalysed by phosphoglycolate phosphatase: NEF64_18055.

This pathway is Metabolic pathways - Sphingomonas aerolata.
KEGG pathway saer01100
